# Oxidative phosphorylation - Colwellia sp. Arc7-635
KEGG pathway cov00190
Organism: Colwellia sp. Arc7-635 (Prokaryotes > Bacteria > other Gammaproteobacteria > Colwellia)
Projected from a reference pathway through KEGG orthologs, so not all of it need apply to this organism.
Class: Metabolism > Energy metabolism

Reactions
Succinate + Quinone => Fumarate + Hydroquinone. Quinone + Succinate <=> Hydroquinone + Fumarate (R02164, EC 1.3.5.1). Catalysed by succinate dehydrogenase flavoprotein subunit: EKO29_09000; succinate dehydrogenase iron-sulfur subunit: EKO29_09005; succinate dehydrogenase cytochrome b subunit: sdhC (EKO29_08990); succinate dehydrogenase membrane anchor subunit: sdhD (EKO29_08995).

Other genes on the map
EKO29_00450: NAD(P)/FAD-dependent oxidoreductase [K03885; EC 1.6.5.9]
petA (EKO29_18435): ubiquinol-cytochrome c reductase iron-sulfur subunit [K00411; EC 7.1.1.8]
EKO29_18430: cytochrome bc complex cytochrome b subunit [K00412]
EKO29_18425: cytochrome c1 [K00413]
EKO29_00920: protoheme IX farnesyltransferase [K02257; EC 2.5.1.141]
EKO29_18820: cytochrome c oxidase subunit 3 family protein [K02276; EC 7.1.1.9]
EKO29_00895: cytochrome c oxidase subunit 3 [K02276; EC 7.1.1.9]
ctaD (EKO29_00885): cytochrome c oxidase subunit I [K02274; EC 7.1.1.9]
coxB (EKO29_00880): cytochrome c oxidase subunit II [K02275; EC 7.1.1.9]
EKO29_00890: cytochrome c oxidase assembly protein [K02258]
EKO29_00915: heme A synthase [K02259; EC 1.17.99.9]
ccoN (EKO29_06840): cytochrome-c oxidase, cbb3-type subunit I [K00404; EC 7.1.1.9]
ccoO (EKO29_06835): cytochrome-c oxidase, cbb3-type subunit II [K00405]
EKO29_06830: cbb3-type cytochrome c oxidase subunit 3 [K00407]
ccoP (EKO29_06825): cytochrome-c oxidase, cbb3-type subunit III [K00406]
EKO29_03080: cytochrome ubiquinol oxidase subunit I [K00425; EC 7.1.1.7]
EKO29_03075: cytochrome d ubiquinol oxidase subunit II [K00426; EC 7.1.1.7]
cydB (EKO29_14500): cytochrome d ubiquinol oxidase subunit II [K00426; EC 7.1.1.7]
cydX (EKO29_14495): cytochrome bd-I oxidase subunit CydX [K00424; EC 7.1.1.7]
atpA (EKO29_20305): F0F1 ATP synthase subunit alpha [K02111; EC 7.1.2.2, 7.2.2.1]
atpD (EKO29_20295): F0F1 ATP synthase subunit beta [K02112; EC 7.1.2.2, 7.2.2.1]
EKO29_20300: F0F1 ATP synthase subunit gamma [K02115]
EKO29_20310: F0F1 ATP synthase subunit delta [K02113]
EKO29_20290: F0F1 ATP synthase subunit epsilon [K02114]
EKO29_20325: F0F1 ATP synthase subunit A [K02108]
EKO29_20315: F0F1 ATP synthase subunit B [K02109]
EKO29_20320: F0F1 ATP synthase subunit C [K02110]
EKO29_03065: manganese-dependent inorganic pyrophosphatase [K15986; EC 3.6.1.1]

Modules complete in this genome
Cytochrome c oxidase, cbb3-type (M00156)
Cytochrome bd ubiquinol oxidase (M00153)
Succinate dehydrogenase, prokaryotes (M00149)
Cytochrome bc1 complex respiratory unit (M00151)
Cytochrome c oxidase, prokaryotes (M00155)
F-type ATPase, prokaryotes and chloroplasts (M00157)
